filtered-Reactions.tbl (DriesClose/Validation-PaRMMoSaHN): 4-hydroxybenzoate biosynthesis III (plants)
Organism: an organism or community that the file does not name
20 reactions and 1 gene.

- CoA + 3-Oxoadipyl-CoA -> Acetyl-CoA + Succinyl-CoA in the cytosol. Succinyl-CoA:acetyl-CoA C-acyltransferase (EC 2.3.1.9, 2.3.1.16), encoded by KDHFCO_04870.
- Acetyl-CoA + Propionyl-CoA <-> CoA + 2-Methylacetoacetyl-CoA in the cytosol. acetyl-CoA:propanoyl-CoA 2-C-acetyltransferase (EC 2.3.1.9, 2.3.1.16), encoded by KDHFCO_04870.
- Acetyl-CoA + Butyryl-CoA <-> CoA + 3-Oxohexanoyl-CoA in the cytosol. butanoyl-CoA:acetyl-CoA C-butanoyltransferase (EC 2.3.1.9, 2.3.1.16), encoded by KDHFCO_04870.
- Acetyl-CoA + Octanoyl-CoA <-> CoA + 3-Oxodecanoyl-CoA in the cytosol. Octanoyl-CoA:acetyl-CoA C-acyltransferase (EC 2.3.1.9, 2.3.1.16), encoded by KDHFCO_04870.
- Acetyl-CoA + Myristoyl-CoA <-> CoA + 3-Oxopalmitoyl-CoA in the cytosol. myristoyl-CoA:acetylCoA C-myristoyltransferase (EC 2.3.1.9, 2.3.1.16), encoded by KDHFCO_04870.
- Acetyl-CoA + Decanoyl-CoA <-> CoA + 3-Oxododecanoyl-CoA in the cytosol. Decanoyl-CoA:acetyl-CoA C-acyltransferase (EC 2.3.1.9, 2.3.1.16), encoded by KDHFCO_04870.
- Acetyl-CoA + Hexanoyl-CoA <-> CoA + 3-Oxooctanoyl-CoA in the cytosol. Hexanoyl-CoA:acetyl-CoA C-acyltransferase (EC 2.3.1.9, 2.3.1.16), encoded by KDHFCO_04870.
- CoA + Benzoyl acetyl-CoA <-> H+ + Acetyl-CoA + Benzoyl-CoA in the cytosol. rxn03796 (EC 2.3.1.9, 2.3.1.16), encoded by KDHFCO_04870.
- Acetyl-CoA + Acyl-CoA <-> CoA + 3-Oxoacyl-CoA in the cytosol. Acyl-CoA:acetyl-CoA C-acyltransferase (EC 2.3.1.9, 2.3.1.16), encoded by KDHFCO_04870.
- Acetyl-CoA + Lauroyl-CoA <-> CoA + 3-Oxotetradecanoyl-CoA in the cytosol. Lauroyl-CoA:acetyl-CoA C-acyltransferase (EC 2.3.1.9, 2.3.1.16), encoded by KDHFCO_04870.
- Acetyl-CoA + OPC6-CoA <-> CoA + 3-Oxo-OPC8-CoA in the cytosol. rxn07681 (EC 2.3.1.9, 2.3.1.16), encoded by KDHFCO_04870.
- Acetyl-CoA + OPC4-CoA <-> CoA + 3-Oxo-OPC6-CoA in the cytosol. rxn07685 (EC 2.3.1.9, 2.3.1.16), encoded by KDHFCO_04870.
- Acetyl-CoA + (+)-7-Isojasmonic acid CoA <-> CoA + 3-Oxo-OPC4-CoA in the cytosol. rxn07689 (EC 2.3.1.9, 2.3.1.16), encoded by KDHFCO_04870.
- Acetyl-CoA + (4Z,7Z,10Z,13Z,16Z,19Z)-Docosahexaenoyl-CoA <-> CoA + (6Z,9Z,12Z,15Z,18Z,21Z)-3-Oxotetracosahexa-6,9,12,15,18,21-enoyl-CoA in the cytosol. rxn07727 (EC 2.3.1.9, 2.3.1.16), encoded by KDHFCO_04870.
- Acetyl-CoA + (4Z,7Z,10Z,13Z,16Z)-Docosapentaenoyl-CoA <-> CoA + (6Z,9Z,12Z,15Z,18Z)-3-Oxotetracosapenta-6,9,12,15,18-enoyl-CoA in the cytosol. rxn07743 (EC 2.3.1.9, 2.3.1.16), encoded by KDHFCO_04870.
- CoA + 7-Methyl-3-oxo-6-octenoyl-CoA <-> Acetyl-CoA + 5-Methylhex-4-enoyl-CoA in the cytosol. 7-methyl-3-oxo-6-octenoyl-CoA:acetyl-CoA C-acyltransferase (EC 2.3.1.9, 2.3.1.16), encoded by KDHFCO_04870.
- CoA + 5-Methyl-3-oxo-4-hexenoyl-CoA <-> H+ + Acetyl-CoA + Dimethylacryloyl-CoA in the cytosol. 3-methylcrotonyl-CoA:acetyl-CoA C-acyltransferase (EC 2.3.1.9, 2.3.1.16), encoded by KDHFCO_04870.
- ATP + CoA + Ferulate -> PPi + H+ + AMP + Feruloyl-CoA in the cytosol. Ferulate:CoA ligase (AMP-forming) (EC 6.2.1.34), no gene assigned.
- CoA + 3alpha,7alpha-Dihydroxy-5beta-24-oxocholestanoyl-CoA -> Propionyl-CoA + Chenodeoxyglycocholoyl-CoA in the cytosol. acetyl-CoA C-acyltransferase, putative / 3-ketoacyl-CoA thiolase, putative (EC 2.3.1.9, 2.3.1.16), encoded by KDHFCO_04870.
- CoA + 3-Oxostearoyl-CoA -> H+ + Acetyl-CoA + Palmitoyl-CoA in the cytosol. 3-ketoacyl-CoA thiolase (EC 2.3.1.9, 2.3.1.16), encoded by KDHFCO_04870.